AGORA2 Collinsella ihuae GD8: Phenylalanine metabolism
Organism: Collinsella ihuae GD8
11 reactions and 14 genes.

1. 3-deoxy-D-arabino-heptulosonate 7-phosphate synthetase, EC 4.1.2.15
   D-Erythrose 4-phosphate + H2O + Phosphoenolpyruvate -> 2-Dehydro-3-deoxy-D-arabino-heptonate 7-phosphate + phosphate  (cytosol)
   Genes: BN3789_RS07375 and BN3789_RS09740

2. 3-dehydroquinate synthase, EC 4.2.3.4
   2-Dehydro-3-deoxy-D-arabino-heptonate 7-phosphate -> 3-Dehydroquinate + phosphate  (cytosol)
   Genes: BN3789_RS07385

3. 3-dehydroquinate dehydratase, irreversible, EC 4.2.1.10
   3-Dehydroquinate -> 3-Dehydroshikimate + H2O  (cytosol)
   Genes: BN3789_RS07410

4. shikimate dehydrogenase, EC 1.1.1.25
   3-Dehydroshikimate + H+ + NADPH <-> NADP+ + Shikimate  (cytosol)
   Genes: BN3789_RS07405

5. shikimate kinase, EC 2.7.1.71
   ATP + Shikimate -> ADP + H+ + Shikimate 5-phosphate  (cytosol)
   Genes: BN3789_RS07480

6. 3-phosphoshikimate 1-carboxyvinyltransferase, EC 2.5.1.19
   Phosphoenolpyruvate + Shikimate 5-phosphate <-> 5-O-(1-Carboxyvinyl)-3-phosphoshikimate + phosphate  (cytosol)
   Genes: BN3789_RS07390

7. chorismate synthase, EC 4.2.3.5
   5-O-(1-Carboxyvinyl)-3-phosphoshikimate -> chorismate + phosphate  (cytosol)
   Genes: BN3789_RS07395

8. chorismate mutase, EC 5.4.99.5
   chorismate -> Prephenate  (cytosol)
   Genes: BN3789_RS07400 or BN3789_RS07400

9. prephenate dehydratase, EC 4.2.1.51
   H+ + Prephenate -> CO2 + H2O + keto-phenylpyruvate  (cytosol)
   Genes: BN3789_RS07400 or BN3789_RS07400

10. Phenylalanine Transaminase, EC 2.6.1.1, 2.6.1.42, 2.6.1.5, 2.6.1.57, 2.6.1.58, 2.6.1.9
   2-Oxoglutarate + L-phenylalanine <-> L-glutamate + keto-phenylpyruvate  (cytosol)
   Genes: BN3789_RS04810 or BN3789_RS05710 or (BN3789_RS04810 or BN3789_RS09390 or BN3789_RS02250)

11. 4-hydroxy-2-oxopentanoate aldolase, EC 4.1.3.39
   4-Hydroxy-2-oxopentanoate -> Acetaldehyde + Pyruvate  (cytosol)
   Genes: BN3789_RS08480

Genes: BN3789_RS07400, BN3789_RS07395, BN3789_RS07375, BN3789_RS09740, BN3789_RS07385, BN3789_RS07410, BN3789_RS08480, BN3789_RS04810, BN3789_RS05710, BN3789_RS09390, BN3789_RS02250, BN3789_RS07390, BN3789_RS07405, BN3789_RS07480